target_model_Cluster23_nrps_t1pks_lantipeptide (kaist-sbml/gem): Fatty acid biosynthesis
Organism: an organism or community that the file does not name
3 reactions and 2 genes.

1. Palmitate:CoA ligase (AMP-forming)
   Palmitoyl-CoA (n-C16:0CoA) + AMP + Diphosphate ⇌ ATP + CoA + Hexadecanoate (n-C16:0)  (cytoplasm)
   Genes: XNR_RS00120

2. Acyl-[acyl-carrier-protein],hydrogen-donor:oxygen oxidoreductase
   O2 + a reduced electron acceptor + Octadecanoyl-ACP (n-C18:0ACP) ⇌ cis-octadec-11-enoyl-[acyl-carrier protein] (n-C18:1) + 2 H2O + A  (cytoplasm)
   Genes: XNR_RS01545

3. rxn12017
   Hexadecenoyl-[acyl-carrier protein] + A + 2 H2O ⇌ a reduced electron acceptor + O2 + palmitoyl-[acyl-carrier protein]  (cytoplasm)
   Genes: XNR_RS01545

Genes: XNR_RS01545, XNR_RS00120